One subsystem of AGORA2 Shigella flexneri CDC 796 83, a genome-scale metabolic model of Shigella flexneri CDC 796 83, version 2.01: 14 reactions and 13 genes.

- 3-Hydroxyphenylacetate + H+ + NADH + O2 → (3,4-dihydroxyphenyl)acetate + H2O + NAD+ in the cytosol. 3-Hydroxyphenylacetate,NADH:oxygen oxidoreductase (3-hydroxylating) (EC 1.14.13.3), encoded by SGF_RS02665.
- (3,4-dihydroxyphenyl)acetate + O2 → 5-Carboxymethyl-2-hydroxymuconate semialdehyde + H+ in the cytosol. 3,4-dihydroxyphenylacetate 2,3-dioxygenase (EC 1.13.11.15), encoded by SGF_RS02690.
- 5-Carboxymethyl-2-hydroxymuconate semialdehyde + H2O + NAD+ → 5-Carboxymethyl-2-hydroxymuconate + 2 H+ + NADH in the cytosol. 4 carboxy 2 hydroxymuconate 6 semialdehyde dehydrogenase (EC 1.1.1.312), encoded by SGF_RS02695.
- 5-Carboxymethyl-2-hydroxymuconate ⇌ 5-Carboxy-2-oxohept-3-enedioate in the cytosol. 5 carboxymethyl 2 hydroxymuconate delta isomerase (EC 5.3.3.10), encoded by SGF_RS02685.
- 5-Carboxy-2-oxohept-3-enedioate + H+ → 2-Hydroxyhepta-2-4-dienedioate + CO2 in the cytosol. 5 carboxy 2 oxohept 3 enedioate decarboxylation (EC 4.1.1.68), encoded by SGF_RS02700.
- 2-Hydroxyhepta-2-4-dienedioate ⇌ 2-Oxohept-3-ene-1,7-dioate in the cytosol. 2-hydroxyhepta-2,4-diene-1,7-dioate isomerase (EC 4.1.1.68), encoded by SGF_RS02700.
- 2-Oxohept-3-ene-1,7-dioate + H2O → 2,4-Dihydroxyhept-2-enedioate in the cytosol. 2-oxo-hept-3-ene-1,7-dioate hydratase (EC 4.2.1.-), encoded by SGF_RS02680.
- 2,4-Dihydroxyhept-2-enedioate → Pyruvate + Succinic semialdehyde in the cytosol. 2,4-dihydroxyhept-2-ene-1,7-dioic acid aldolase (EC 4.1.2.52), encoded by SGF_RS02675.
- 4-hydroxyphenylacetate + H+ + NADH + O2 → (3,4-dihydroxyphenyl)acetate + H2O + NAD+ in the cytosol. 4-hydroxyphenylacetate,nadh[c]:oxygen oxidoreductase (3-hydroxylating) (EC 1.14.13.3), encoded by SGF_RS02665.
- L-Arogenate + NAD+ ⇌ CO2 + NADH + L-tyrosine in the cytosol. Arogenate dehydrogenase (NAD+) (EC 1.3.1.43), encoded by 945360.3.2804_10_23.peg.
- S-Adenosyl-L-methionine + NADPH + L-tyrosine ⇌ 5-Deoxyadenosine + H+ + Iminoglycine + L-methionine + NADP+ + p-Cresol in the cytosol. 2-iminoacetate synthase, encoded by 945360.3.1844.peg.
- 2-Oxoglutarate + L-tyrosine ⇌ 3-(4-hydroxyphenyl)pyruvate + L-glutamate in the cytosol. Tyrosine Transaminase (EC 2.6.1.1, 2.6.1.5, 2.6.1.57, 2.6.1.9), encoded by 945360.3.2002_20.peg or 945360.3.2544_16.peg or 945360.3.4002_21.peg.
- NAD+ + Prephenate → 3-(4-hydroxyphenyl)pyruvate + CO2 + NADH in the cytosol. prephenate dehydrogenase (EC 1.3.1.12), encoded by 945360.3.2804_10_23.peg.
- NADP+ + Prephenate → 3-(4-hydroxyphenyl)pyruvate + CO2 + NADPH in the cytosol. PrephenateNADP+ oxidoreductase(decarboxylating) (EC 1.3.1.13), encoded by SGF_RS09055.

Subsystem: Tyrosine metabolism